Microbial metabolism in diverse environments - Methanococcus maripaludis C7 (part 1 of 2)
KEGG pathway mmz01120
Organism: Methanococcus maripaludis C7 (Prokaryotes > Archaea > Methanobacteriota > Methanococcus)
Derived from the reference map by orthology, which does not show that the pathway is active here.
Class: Pathway map

2-Oxocarboxylic acid chain extension, 2-oxoglutarate => 2-oxoadipate => 2-oxopimelate => 2-oxosuberate (module M00608, complete in this genome):
1) 2-Oxoglutarate + Acetyl-CoA <=> (R)-2-Hydroxybutane-1,2,4-tricarboxylate. Acetyl-CoA + H2O + 2-Oxoglutarate <=> (R)-2-Hydroxybutane-1,2,4-tricarboxylate + CoA (R00271, EC 2.3.3.14). Catalysed by methanogen homocitrate synthase: MmarC7_1153.
2) (R)-2-Hydroxybutane-1,2,4-tricarboxylate <=> (Z)-But-1-ene-1,2,4-tricarboxylate. (R)-2-Hydroxybutane-1,2,4-tricarboxylate <=> (Z)-But-1-ene-1,2,4-tricarboxylate + H2O (R03444, EC 4.2.1.114). Catalysed by methanogen homoaconitase large subunit: MmarC7_0724; methanogen homoaconitase small subunit: MmarC7_1379.
3) (Z)-But-1-ene-1,2,4-tricarboxylate <=> Homoisocitrate. Homoisocitrate <=> (Z)-But-1-ene-1,2,4-tricarboxylate + H2O (R04371, EC 4.2.1.114). Catalysed by methanogen homoaconitase large subunit: MmarC7_0724; methanogen homoaconitase small subunit: MmarC7_1379.
* Alternative to steps 2-3: (R)-2-Hydroxybutane-1,2,4-tricarboxylate <=> Homoisocitrate (R09720, EC 4.2.1.114). Catalysed by methanogen homoaconitase large subunit: MmarC7_0724; methanogen homoaconitase small subunit: MmarC7_1379.
4) Homoisocitrate <=> 2-Oxoadipate. Homoisocitrate + NAD+ <=> 2-Oxoadipate + CO2 + NADH + H+ (R01934, EC 1.1.1.87). Catalysed by methanogen homoisocitrate dehydrogenase: MmarC7_0128.
5) 2-Oxoadipate + Acetyl-CoA <=> (R)-(Homo)2-citrate. 2-Oxoadipate + Acetyl-CoA + H2O <=> (R)-(Homo)2-citrate + CoA (R08331, EC 2.3.3.-). Catalysed by methanogen homocitrate synthase: MmarC7_1153.
6) (R)-(Homo)2-citrate <=> cis-(Homo)2-aconitate. (R)-(Homo)2-citrate <=> cis-(Homo)2-aconitate + H2O (R10392, EC 4.2.1.114). Catalysed by methanogen homoaconitase large subunit: MmarC7_0724; methanogen homoaconitase small subunit: MmarC7_1379.
7) cis-(Homo)2-aconitate <=> (-)-threo-Iso(homo)2-citrate. cis-(Homo)2-aconitate + H2O <=> (-)-threo-Iso(homo)2-citrate (R10393, EC 4.2.1.114). Catalysed by methanogen homoaconitase large subunit: MmarC7_0724; methanogen homoaconitase small subunit: MmarC7_1379.
* Alternative to steps 6-7: (R)-(Homo)2-citrate <=> (-)-threo-Iso(homo)2-citrate (R10391, EC 4.2.1.114). Catalysed by methanogen homoaconitase large subunit: MmarC7_0724; methanogen homoaconitase small subunit: MmarC7_1379.
8) (-)-threo-Iso(homo)2-citrate <=> 2-Oxopimelate. (-)-threo-Iso(homo)2-citrate + NAD+ <=> 2-Oxopimelate + CO2 + NADH + H+ (R08214, EC 1.1.1.-). Catalysed by methanogen homoisocitrate dehydrogenase: MmarC7_0128.
9) 2-Oxopimelate + Acetyl-CoA <=> (R)-(Homo)3-citrate. 2-Oxopimelate + Acetyl-CoA + H2O <=> (R)-(Homo)3-citrate + CoA (R08332, EC 2.3.3.-). Catalysed by methanogen homocitrate synthase: MmarC7_1153.
10) (R)-(Homo)3-citrate <=> cis-(Homo)3-aconitate. (R)-(Homo)3-citrate <=> cis-(Homo)3-aconitate + H2O (R10395, EC 4.2.1.114). Catalysed by methanogen homoaconitase large subunit: MmarC7_0724; methanogen homoaconitase small subunit: MmarC7_1379.
11) cis-(Homo)3-aconitate <=> (-)-threo-Iso(homo)3-citrate. cis-(Homo)3-aconitate + H2O <=> (-)-threo-Iso(homo)3-citrate (R10396, EC 4.2.1.114). Catalysed by methanogen homoaconitase large subunit: MmarC7_0724; methanogen homoaconitase small subunit: MmarC7_1379.
* Alternative to steps 10-11: (R)-(Homo)3-citrate <=> (-)-threo-Iso(homo)3-citrate (R10394, EC 4.2.1.114). Catalysed by methanogen homoaconitase large subunit: MmarC7_0724; methanogen homoaconitase small subunit: MmarC7_1379.
12) (-)-threo-Iso(homo)3-citrate <=> 2-Oxosuberate. (-)-threo-Iso(homo)3-citrate + NAD+ <=> 2-Oxosuberate + CO2 + NADH + H+ (R08215, EC 1.1.1.-). Catalysed by methanogen homoisocitrate dehydrogenase: MmarC7_0128.

Methanogenesis, CO2 => methane (module M00567, complete in this genome):
1) CO2 <=> Formylmethanofuran. Formylmethanofuran + 2 Oxidized ferredoxin + H2O <=> Methanofuran + 2 Reduced ferredoxin + CO2 + 2 H+ (R03015, EC 1.2.7.12). Catalysed by formylmethanofuran dehydrogenase subunit A: MmarC7_0494, MmarC7_1530; formylmethanofuran dehydrogenase subunit B: MmarC7_0966, MmarC7_1532; formylmethanofuran dehydrogenase subunit C: MmarC7_0495, MmarC7_1531; formylmethanofuran dehydrogenase subunit D: MmarC7_0493; 4Fe-4S ferredoxin: MmarC7_0490; 4Fe-4S ferredoxin: MmarC7_0491; 4Fe-4S ferredoxin: MmarC7_0492; formylmethanofuran dehydrogenase subunit E: MmarC7_0210, MmarC7_1529.
2) Formylmethanofuran <=> 5-Formyl-5,6,7,8-tetrahydromethanopterin. Formylmethanofuran + 5,6,7,8-Tetrahydromethanopterin <=> Methanofuran + 5-Formyl-5,6,7,8-tetrahydromethanopterin (R03390, EC 2.3.1.101). Catalysed by formylmethanofuran--tetrahydromethanopterin N-formyltransferase: MmarC7_0857.
3) 5-Formyl-5,6,7,8-tetrahydromethanopterin <=> 5,10-Methenyltetrahydromethanopterin. 5,10-Methenyltetrahydromethanopterin + H2O <=> 5-Formyl-5,6,7,8-tetrahydromethanopterin + H+ (R03464, EC 3.5.4.27). Catalysed by methenyltetrahydromethanopterin cyclohydrolase: MmarC7_0438.
4) 5,10-Methenyltetrahydromethanopterin => 5,10-Methylenetetrahydromethanopterin. 5,10-Methylenetetrahydromethanopterin + Coenzyme F420 + H+ <=> 5,10-Methenyltetrahydromethanopterin + Reduced coenzyme F420 (R04456, EC 1.5.98.1). Catalysed by methylenetetrahydromethanopterin dehydrogenase: MmarC7_1368. Alternatively: 5,10-Methenyltetrahydromethanopterin + Hydrogen <=> 5,10-Methylenetetrahydromethanopterin + H+ (R04455, EC 1.12.98.2). Catalysed by 5,10-methenyltetrahydromethanopterin hydrogenase: MmarC7_1126.
5) 5,10-Methylenetetrahydromethanopterin <=> 5-Methyl-5,6,7,8-tetrahydromethanopterin. 5,10-Methylenetetrahydromethanopterin + Reduced coenzyme F420 <=> 5-Methyl-5,6,7,8-tetrahydromethanopterin + Coenzyme F420 (R04464, EC 1.5.98.2). Catalysed by 5,10-methylenetetrahydromethanopterin reductase: MmarC7_1055.
6) 5-Methyl-5,6,7,8-tetrahydromethanopterin + Coenzyme M => 2-(Methylthio)ethanesulfonate. 5-Methyl-5,6,7,8-tetrahydromethanopterin + Coenzyme M + 2 Sodium cation(side 1) <=> 5,6,7,8-Tetrahydromethanopterin + 2-(Methylthio)ethanesulfonate + 2 Sodium cation(side 2) (R04347, EC 7.2.1.4). Catalysed by tetrahydromethanopterin S-methyltransferase subunit A: MmarC7_0811, MmarC7_0812; tetrahydromethanopterin S-methyltransferase subunit B: MmarC7_0810; tetrahydromethanopterin S-methyltransferase subunit C: MmarC7_0809; tetrahydromethanopterin S-methyltransferase subunit D: MmarC7_0808; tetrahydromethanopterin S-methyltransferase subunit E: MmarC7_0807; tetrahydromethanopterin S-methyltransferase subunit G: MmarC7_0813; tetrahydromethanopterin S-methyltransferase subunit H: MmarC7_0814.
7) 2-(Methylthio)ethanesulfonate + Coenzyme B <=> Methane + Coenzyme M 7-mercaptoheptanoylthreonine-phosphate heterodisulfide. Coenzyme B + 2-(Methylthio)ethanesulfonate <=> Coenzyme M 7-mercaptoheptanoylthreonine-phosphate heterodisulfide + Methane (R04541, EC 2.8.4.1). Catalysed by methyl-coenzyme M reductase alpha subunit: MmarC7_0806; methyl-coenzyme M reductase beta subunit: MmarC7_0802; methyl-coenzyme M reductase gamma subunit: MmarC7_0805.
8) Coenzyme M 7-mercaptoheptanoylthreonine-phosphate heterodisulfide <=> Coenzyme B + Coenzyme M. Coenzyme B + Coenzyme M + 2 Oxidized ferredoxin <=> Coenzyme M 7-mercaptoheptanoylthreonine-phosphate heterodisulfide + 2 Reduced ferredoxin + 2 H+ (R11931, EC 1.8.7.3). Catalysed by heterodisulfide reductase subunit A2: MmarC7_0972; heterodisulfide reductase subunit B2: MmarC7_0307, MmarC7_0403; heterodisulfide reductase subunit C2: MmarC7_0308, MmarC7_0402. Alternatively: Coenzyme B + Coenzyme M + 2 Coenzyme F420 + 2 Reduced ferredoxin + 2 H+ <=> Coenzyme M 7-mercaptoheptanoylthreonine-phosphate heterodisulfide + 2 Reduced coenzyme F420 + 2 Oxidized ferredoxin (R11928, EC 1.8.98.4). Catalysed by heterodisulfide reductase subunit A2: MmarC7_0972; heterodisulfide reductase subunit B2: MmarC7_0307, MmarC7_0403; heterodisulfide reductase subunit C2: MmarC7_0308, MmarC7_0402. Alternatively: Coenzyme B + Coenzyme M + 2 Reduced ferredoxin + 2 H+ <=> Coenzyme M 7-mercaptoheptanoylthreonine-phosphate heterodisulfide + 2 Oxidized ferredoxin + 2 Hydrogen (R11943, EC 1.8.98.5). Catalysed by heterodisulfide reductase subunit A2: MmarC7_0972; heterodisulfide reductase subunit B2: MmarC7_0307, MmarC7_0403; heterodisulfide reductase subunit C2: MmarC7_0308, MmarC7_0402; F420-non-reducing hydrogenase large subunit: MmarC7_0969; F420-non-reducing hydrogenase iron-sulfur subunit: MmarC7_0971; F420-non-reducing hydrogenase small subunit: MmarC7_0970. Alternatively: Coenzyme B + Coenzyme M + 2 Reduced ferredoxin + 2 CO2 + 2 H+ <=> Coenzyme M 7-mercaptoheptanoylthreonine-phosphate heterodisulfide + 2 Oxidized ferredoxin + 2 Formate (R11944, EC 1.8.98.6). Catalysed by formate dehydrogenase (coenzyme F420) beta subunit: MmarC7_0542, MmarC7_1138; heterodisulfide reductase subunit A2: MmarC7_0972; heterodisulfide reductase subunit B2: MmarC7_0307, MmarC7_0403; heterodisulfide reductase subunit C2: MmarC7_0308, MmarC7_0402; F420-non-reducing hydrogenase iron-sulfur subunit: MmarC7_0971; formate dehydrogenase (coenzyme F420) alpha subunit: MmarC7_0543, MmarC7_1137.

Methanogenesis, acetate => methane (module M00357, complete in this genome):
1) Acetate <=> Acetyl phosphate. Reaction R00315. No gene is listed for this step.
2) Acetyl phosphate <=> Acetyl-CoA. Reaction R00230. No gene is listed for this step.
* Alternative to steps 1-2: Acetate <=> Acetyl-CoA. ATP + Acetate + CoA <=> AMP + Diphosphate + Acetyl-CoA (R00235, EC 6.2.1.1). Catalysed by acetyl-CoA synthetase: MmarC7_0520, MmarC7_1148.
3) Acetyl-CoA <=> 5-Methyl-5,6,7,8-tetrahydromethanopterin. Acetyl-CoA + 5,6,7,8-Tetrahydromethanopterin <=> CoA + 5-Methyl-5,6,7,8-tetrahydromethanopterin + CO (R09096). Catalysed by acetyl-CoA decarbonylase/synthase, CODH/ACS complex subunit beta: MmarC7_0225; acetyl-CoA decarbonylase/synthase, CODH/ACS complex subunit delta: MmarC7_0223; acetyl-CoA decarbonylase/synthase, CODH/ACS complex subunit gamma: MmarC7_0222.
4) 5-Methyl-5,6,7,8-tetrahydromethanopterin + Coenzyme M => 2-(Methylthio)ethanesulfonate. Reaction R04347 (MmarC7_0811, MmarC7_0812, MmarC7_0810, MmarC7_0809, MmarC7_0808, MmarC7_0807, MmarC7_0813, MmarC7_0814), as in step 6 of module M00567.
5) 2-(Methylthio)ethanesulfonate + Coenzyme B <=> Methane + Coenzyme M 7-mercaptoheptanoylthreonine-phosphate heterodisulfide. Reaction R04541 (MmarC7_0806, MmarC7_0802, MmarC7_0805), as in step 7 of module M00567.
6) Coenzyme M 7-mercaptoheptanoylthreonine-phosphate heterodisulfide <=> Coenzyme B + Coenzyme M. Reaction R11931 (MmarC7_0972, MmarC7_0307, MmarC7_0403, MmarC7_0308, MmarC7_0402), as in step 8 of module M00567. Alternatively: Reaction R11928 (MmarC7_0972, MmarC7_0307, MmarC7_0403, MmarC7_0308, MmarC7_0402), as in step 8 of module M00567. Alternatively: Reaction R11943 (MmarC7_0972, MmarC7_0307, MmarC7_0403, MmarC7_0308, MmarC7_0402, MmarC7_0969, MmarC7_0971, MmarC7_0970), as in step 8 of module M00567. Alternatively: Reaction R11944 (MmarC7_0542, MmarC7_1138, MmarC7_0972, MmarC7_0307, MmarC7_0403, MmarC7_0308, MmarC7_0402, MmarC7_0971, MmarC7_0543, MmarC7_1137), as in step 8 of module M00567.

Incomplete reductive citrate cycle, acetyl-CoA => oxoglutarate (module M00620, complete in this genome):
1) Acetyl-CoA <=> Pyruvate. 2 Reduced ferredoxin + Acetyl-CoA + CO2 + 2 H+ <=> 2 Oxidized ferredoxin + Pyruvate + CoA (R01196, EC 1.2.7.1, 1.2.7.11). Catalysed by pyruvate ferredoxin oxidoreductase alpha subunit: MmarC7_0749; pyruvate ferredoxin oxidoreductase beta subunit: MmarC7_0748; pyruvate ferredoxin oxidoreductase delta subunit: MmarC7_0750; pyruvate ferredoxin oxidoreductase gamma subunit: MmarC7_0751; 2-oxoglutarate/2-oxoacid ferredoxin oxidoreductase subunit alpha: MmarC7_1000, MmarC7_1308; 2-oxoglutarate/2-oxoacid ferredoxin oxidoreductase subunit beta: MmarC7_0561, MmarC7_1307.
2) Pyruvate <=> Oxaloacetate. ATP + Pyruvate + HCO3- <=> ADP + Orthophosphate + Oxaloacetate (R00344, EC 6.4.1.1). Catalysed by pyruvate carboxylase subunit A: MmarC7_1342; pyruvate carboxylase subunit B: MmarC7_1341.
3) Oxaloacetate <=> (S)-Malate. (S)-Malate + NAD+ <=> Oxaloacetate + NADH + H+ (R00342, EC 1.1.1.37). Catalysed by malate dehydrogenase: MmarC7_1669.
4) (S)-Malate <=> Fumarate. (S)-Malate <=> Fumarate + H2O (R01082, EC 4.2.1.2). Catalysed by fumarate hydratase subunit alpha: MmarC7_1129; fumarate hydratase subunit beta: MmarC7_0796.
5) Fumarate <=> Succinate. Fumarate + Coenzyme M + Coenzyme B <=> Succinate + Coenzyme M 7-mercaptoheptanoylthreonine-phosphate heterodisulfide (R10660, EC 1.3.4.1). Catalysed by fumarate reductase (CoM/CoB) subunit A: MmarC7_0522; fumarate reductase (CoM/CoB) subunit B: MmarC7_0320.
6) Succinate <=> Succinyl-CoA. ATP + Succinate + CoA <=> ADP + Orthophosphate + Succinyl-CoA (R00405, EC 6.2.1.5). Catalysed by succinyl-CoA synthetase alpha subunit: MmarC7_0202; succinyl-CoA synthetase beta subunit: MmarC7_0357.
7) Succinyl-CoA <=> 2-Oxoglutarate. 2 Reduced ferredoxin + Succinyl-CoA + CO2 + 2 H+ <=> 2 Oxidized ferredoxin + 2-Oxoglutarate + CoA (R01197, EC 1.2.7.11, 1.2.7.3). Catalysed by 2-oxoglutarate/2-oxoacid ferredoxin oxidoreductase subunit alpha: MmarC7_1000, MmarC7_1308; 2-oxoglutarate/2-oxoacid ferredoxin oxidoreductase subunit beta: MmarC7_0561, MmarC7_1307; 2-oxoglutarate ferredoxin oxidoreductase subunit delta: MmarC7_0962; 2-oxoglutarate ferredoxin oxidoreductase subunit gamma: MmarC7_0560.

F420 biosynthesis, archaea (module M00378, complete in this genome):
1) 5-Amino-6-(1-D-ribitylamino)uracil <=> 5-Amino-5-(4-hydroxybenzyl)-6-(D-ribitylimino)-5,6-dihydrouracil. 5-Amino-6-(1-D-ribitylamino)uracil + L-Tyrosine + S-Adenosyl-L-methionine <=> 5-Amino-5-(4-hydroxybenzyl)-6-(D-ribitylimino)-5,6-dihydrouracil + Iminoglycine + L-Methionine + 5'-Deoxyadenosine (R12161, EC 2.5.1.147). Catalysed by 5-amino-6-(D-ribitylamino)uracil---L-tyrosine 4-hydroxyphenyl transferase: MmarC7_1053, MmarC7_1054.
2) 5-Amino-5-(4-hydroxybenzyl)-6-(D-ribitylimino)-5,6-dihydrouracil <=> 7,8-Didemethyl-8-hydroxy-5-deazariboflavin. 5-Amino-5-(4-hydroxybenzyl)-6-(D-ribitylimino)-5,6-dihydrouracil + S-Adenosyl-L-methionine <=> 7,8-Didemethyl-8-hydroxy-5-deazariboflavin + Ammonia + L-Methionine + 5'-Deoxyadenosine (R12162, EC 4.3.1.32). Catalysed by 7,8-didemethyl-8-hydroxy-5-deazariboflavin synthase: MmarC7_0124.
3) New starting compound: (2S)-2-Phospholactate <=> (2S)-Lactyl-2-diphospho-5'-guanosine. (2S)-2-Phospholactate + GTP <=> (2S)-Lactyl-2-diphospho-5'-guanosine + Diphosphate (R09397, EC 2.7.7.68). Catalysed by 2-phospho-L-lactate/phosphoenolpyruvate guanylyltransferase: MmarC7_1116.
4) (2S)-Lactyl-2-diphospho-5'-guanosine + 7,8-Didemethyl-8-hydroxy-5-deazariboflavin <=> Coenzyme F420-0. 7,8-Didemethyl-8-hydroxy-5-deazariboflavin + (2S)-Lactyl-2-diphospho-5'-guanosine <=> Coenzyme F420-0 + GMP (R09398, EC 2.7.8.28). Catalysed by LPPG:FO 2-phospho-L-lactate transferase: MmarC7_1402.
5) Coenzyme F420-0 <=> Coenzyme F420-1. Coenzyme F420-0 + GTP + L-Glutamate <=> Coenzyme F420-1 + GDP + Orthophosphate (R09399, EC 6.3.2.31). Catalysed by coenzyme F420-0:L-glutamate ligase / coenzyme F420-1:gamma-L-glutamate ligase: MmarC7_0184.
6) Coenzyme F420-1 <=> Coenzyme F420. Coenzyme F420-1 + GTP + L-Glutamate <=> Coenzyme F420 + GDP + Orthophosphate (R09400, EC 6.3.2.34). Catalysed by coenzyme F420-0:L-glutamate ligase / coenzyme F420-1:gamma-L-glutamate ligase: MmarC7_0184.

Coenzyme M biosynthesis (module M00358, complete in this genome):
1) Phosphoenolpyruvate <=> (2R)-O-Phospho-3-sulfolactate. (2R)-O-Phospho-3-sulfolactate <=> Sulfite + Phosphoenolpyruvate (R07476, EC 4.4.1.19). Catalysed by phosphosulfolactate synthase: MmarC7_1277.
2) (2R)-O-Phospho-3-sulfolactate <=> (2R)-3-Sulfolactate. (2R)-O-Phospho-3-sulfolactate + H2O <=> (2R)-3-Sulfolactate + Orthophosphate (R05789, EC 3.1.3.71). Catalysed by 2-phosphosulfolactate phosphatase: MmarC7_1161.
3) (2R)-3-Sulfolactate <=> 3-Sulfopyruvate. (2R)-3-Sulfolactate + NAD+ <=> 3-Sulfopyruvate + NADH + H+ (R07136, EC 1.1.1.337, 1.1.1.37). Catalysed by malate dehydrogenase: MmarC7_1669; L-2-hydroxycarboxylate dehydrogenase (NAD+): MmarC7_0385.
4) 3-Sulfopyruvate <=> Sulfoacetaldehyde. 3-Sulfopyruvate <=> Sulfoacetaldehyde + CO2 (R05774, EC 4.1.1.79). Catalysed by sulfopyruvate decarboxylase subunit alpha: MmarC7_1409; sulfopyruvate decarboxylase subunit beta: MmarC7_0964.
5) Sulfoacetaldehyde <=> Coenzyme M. [Protein]-S-sulfanyl-L-cysteine + Sulfoacetaldehyde + 4 Reduced ferredoxin + 4 H+ <=> [Protein]-L-cysteine + Coenzyme M + 4 Oxidized ferredoxin (R09153, EC 2.8.1.17). Catalysed by sulfoacetaldehyde sulfurtransferase: MmarC7_0850.

Pentose phosphate pathway, non-oxidative phase, fructose-6P => ribose-5P (module M00007, complete in this genome):
1) D-Fructose 6-phosphate + D-Glyceraldehyde 3-phosphate <=> D-Erythrose 4-phosphate + D-Xylulose 5-phosphate (R01067, EC 2.2.1.1). Catalysed by transketolase: MmarC7_0365, MmarC7_0367.
2) D-Erythrose 4-phosphate + D-Fructose 6-phosphate <=> Sedoheptulose 7-phosphate + D-Glyceraldehyde 3-phosphate. Sedoheptulose 7-phosphate + D-Glyceraldehyde 3-phosphate <=> D-Erythrose 4-phosphate + D-Fructose 6-phosphate (R08575, EC 2.2.1.2). Catalysed by transaldolase: MmarC7_0553.
3) Sedoheptulose 7-phosphate + D-Glyceraldehyde 3-phosphate <=> D-Ribose 5-phosphate + D-Xylulose 5-phosphate (R01641, EC 2.2.1.1). Catalysed by transketolase: MmarC7_0365, MmarC7_0367.
4) D-Xylulose 5-phosphate <=> D-Ribulose 5-phosphate. D-Ribulose 5-phosphate <=> D-Xylulose 5-phosphate (R01529, EC 5.1.3.1). Catalysed by ribulose-phosphate 3-epimerase: MmarC7_0366.
5) D-Ribulose 5-phosphate <=> D-Ribose 5-phosphate. D-Ribose 5-phosphate <=> D-Ribulose 5-phosphate (R01056, EC 5.3.1.6). Catalysed by ribose 5-phosphate isomerase A: MmarC7_0436.

Acetyl-CoA pathway, CO2 => acetyl-CoA (module M00422, complete in this genome):
1) CO2 <=> CO. CO + H2O + 2 Oxidized ferredoxin <=> CO2 + 2 Reduced ferredoxin + 2 H+ (R07157, EC 1.2.7.4). Catalysed by anaerobic carbon-monoxide dehydrogenase, CODH/ACS complex subunit alpha: MmarC7_0227; anaerobic carbon-monoxide dehydrogenase, CODH/ACS complex subunit epsilon: MmarC7_0226; anaerobic carbon-monoxide dehydrogenase iron sulfur subunit: MmarC7_0746, MmarC7_0747.
2) CO <=> Acetyl-CoA. Reaction R09096 (MmarC7_0225, MmarC7_0223, MmarC7_0222), as in step 3 of module M00357. Alternatively: Acetyl-CoA + Tetrahydrosarcinapterin <=> CoA + 5-Methyl-H4SPT + CO (R10219). Catalysed by acetyl-CoA decarbonylase/synthase, CODH/ACS complex subunit beta: MmarC7_0225; acetyl-CoA decarbonylase/synthase, CODH/ACS complex subunit delta: MmarC7_0223; acetyl-CoA decarbonylase/synthase, CODH/ACS complex subunit gamma: MmarC7_0222.

Pentose phosphate pathway, archaea, fructose-6P => ribose-5P (module M00580, complete in this genome):
1) D-Fructose 6-phosphate <=> D-arabino-Hex-3-ulose 6-phosphate. D-arabino-Hex-3-ulose 6-phosphate <=> D-Fructose 6-phosphate (R05339, EC 5.3.1.27). Catalysed by 3-hexulose-6-phosphate synthase / 6-phospho-3-hexuloisomerase: MmarC7_0516.
2) D-arabino-Hex-3-ulose 6-phosphate <=> D-Ribulose 5-phosphate. D-Ribulose 5-phosphate + Formaldehyde <=> D-arabino-Hex-3-ulose 6-phosphate (R05338, EC 4.1.2.43). Catalysed by 3-hexulose-6-phosphate synthase / 6-phospho-3-hexuloisomerase: MmarC7_0516.
3) D-Ribulose 5-phosphate <=> D-Ribose 5-phosphate. Reaction R01056 (MmarC7_0436), as in step 5 of module M00007.

Reductive pentose phosphate cycle (Calvin cycle) (module M00165, partly present):
1) CO2 + D-Ribulose 1,5-bisphosphate <=> 3-Phospho-D-glycerate. Reaction R00024. No gene is listed for this step.
2) 3-Phospho-D-glycerate <=> 3-Phospho-D-glyceroyl phosphate. ATP + 3-Phospho-D-glycerate <=> ADP + 3-Phospho-D-glyceroyl phosphate (R01512, EC 2.7.2.3). Catalysed by phosphoglycerate kinase: MmarC7_0780.
3) 3-Phospho-D-glyceroyl phosphate <=> D-Glyceraldehyde 3-phosphate. D-Glyceraldehyde 3-phosphate + Orthophosphate + NAD+ <=> 3-Phospho-D-glyceroyl phosphate + NADH + H+ (R01061, EC 1.2.1.59). Catalysed by glyceraldehyde-3-phosphate dehydrogenase (NAD(P)+) (phosphorylating): MmarC7_1327. Alternatively: D-Glyceraldehyde 3-phosphate + Orthophosphate + NADP+ <=> 3-Phospho-D-glyceroyl phosphate + NADPH + H+ (R01063, EC 1.2.1.59). Catalysed by glyceraldehyde-3-phosphate dehydrogenase (NAD(P)+) (phosphorylating): MmarC7_1327.
